Cholesterol metabolism in Escherichia coli 90 0039
Subsystem of AGORA2 Escherichia coli 90 0039, a genome-scale metabolic model of Escherichia coli 90 0039, version 2.01. It holds 5 reactions and 6 genes.

1. Dimethylallyltranstransferase (DMATT), EC 2.5.1.1
   Dimethylallyl diphosphate + Isopentenyl diphosphate => Geranyl diphosphate + Diphosphate  (cytosol)
   Genes: unknown genes and (BC82_RS22980 or WP_000347215.1) and (BC82_RS07170 or WP_001047341.1)

2. Geranyltranstransferase (GRTT), EC 2.5.1.10
   Geranyl diphosphate + Isopentenyl diphosphate => Farnesyl diphosphate + Diphosphate  (cytosol)
   Genes: unknown genes and (WP_001047341.1 or BC82_RS07170) and (BC82_RS22980 or WP_000347215.1)) or (BC82_RS22980 or WP_000347215.1)

3. Farnesyltranstransferase (FRTT), EC 2.5.1.29
   Farnesyl diphosphate + Isopentenyl diphosphate => 2-trans,6-trans,10-trans-geranylgeranyl diphosphate(3-) + Diphosphate  (cytosol)
   Genes: WP_001047341.1 or BC82_RS07170

4. Farnesyltranstransferase (Trans, Trans, Cis-Geranylgeranyl Diphosphate-Generating) (FT), EC 2.5.1.-
   Farnesyl diphosphate + Isopentenyl diphosphate => Diphosphate + trans,trans,cis-Geranylgeranyl diphosphate  (cytosol)
   Genes: BC82_RS24770

5. Squalene epoxidase (nad[c]) (SQLE)
   H+ + NADH + O2 + squalene => (S)-2,3-epoxysqualene + H2O + NAD+  (cytosol)
   Genes: WP_000649827.1